Valine, leucine and isoleucine biosynthesis in Francisella tularensis subsp. tularensis SCHU S4
Subsystem of 177416.18 (emmamglass/Bacterial_Pathogens_GENRE_Database), a genome-scale metabolic model of Francisella tularensis subsp. tularensis SCHU S4. It holds 10 reactions and 7 genes.
The model file names no subsystems; reactions are grouped by the subsystem or pathway that their identifiers have in BiGG, VMH, KEGG or MetaCyc, so a group may be only a fragment of its pathway.
Gene identifiers with a prefix, such as ftu:FTT_0642, appear to be sequence matches in KEGG and can belong to other species.

- Pyruvate + H+ + 2-Oxobutyrate <-> CO2 + 2-Aceto-2-hydroxybutanoate in the cytosol. Acetolactate Synthase (EC 2.2.1.6), encoded by ftu:FTT_0642 or ftq:RO31_0731 or ftn:FTN_1042.
- 2-Aceto-2-hydroxybutanoate <-> (R)-3-Hydroxy-3-methyl-2-oxopentanoate in the cytosol. (S)-2-Aceto-2-hydroxybutanoate:NADP+ oxidoreductase (isomerizing) (EC 1.1.1.86, 5.4.99.3), encoded by ftq:RO31_0736 or ftw:FTW_1086.
- 2,3-Dihydroxy-3-methylvalerate + NADP <-> NADPH + H+ + (R)-3-Hydroxy-3-methyl-2-oxopentanoate in the cytosol. (R)-2,3-Dihydroxy-3-methylpentanoate:NADP+ oxidoreductase (EC 1.1.1.86), encoded by ftq:RO31_0736 or ftw:FTW_1086.
- 2 Pyruvate + H+ -> CO2 + (2S)-2-hydroxy-2-methyl-3-oxobutanoate in the cytosol. (S)-2-acetolactate pyruvate-lyase (carboxylating) (EC 2.2.1.6, 4.1.3.18), encoded by ftu:FTT_0642 or ftq:RO31_0731 or ftn:FTN_1042.
- NADPH + H+ + (2S)-2-hydroxy-2-methyl-3-oxobutanoate <-> (2R)-2,3-dihydroxy-3-methylbutanoate + NADP in the cytosol. (R)-2,3-Dihydroxy-3-methylbutanoate:NADP+ oxidoreductase (isomerizing) (EC 1.1.1.86), encoded by ftq:RO31_0736 or ftw:FTW_1086.
- (2R)-2,3-dihydroxy-3-methylbutanoate -> H2O + 3-Methyl-2-oxobutanoate in the cytosol. (R)-2,3-Dihydroxy-3-methylbutanoate hydro-lyase (EC 4.2.1.9), encoded by ftu:FTT_0640.
- H2O + Acetyl-CoA + 3-Methyl-2-oxobutanoate -> 2-Isopropylmalate + CoA + H+ in the cytosol. 2-Isopropylmalate Synthase (EC 2.3.3.13, 4.1.3.12), encoded by ftu:FTT_0252.
- (2S)-2-hydroxy-2-methyl-3-oxobutanoate <-> 2-Oxo-3-hydroxyisovalerate in the cytosol. (S)-2-Acetolactate methylmutase (EC 1.1.1.86, 5.4.99.3), encoded by ftq:RO31_0736 or ftw:FTW_1086.
- NADP + 2,3-Dihydroxy-isovalerate <-> NADPH + H+ + 2-Oxo-3-hydroxyisovalerate in the cytosol. (R)-2,3-Dihydroxy-3-methylbutanoate:NADP+ oxidoreductase (EC 1.1.1.86), encoded by ftq:RO31_0736 or ftw:FTW_1086.
- 2,3-Dihydroxy-3-methylvalerate -> H2O + 3MOP in the cytosol. Dihydroxy-Acid Dehydratase (EC 4.2.1.9), encoded by ftu:FTT_0640.